# Biosynthesis of secondary metabolites - Amycolatopsis coloradensis (part 1 of 2)
KEGG pathway acor01110
Organism: Amycolatopsis coloradensis (Prokaryotes > Bacteria > Actinomycetota > Amycolatopsis)
Genes are placed on KEGG's reference pathway by orthology. The organism may not use every step.
Only part of this genome's gene assignments is listed here.
Class: Pathway map

Histidine biosynthesis, PRPP => histidine (module M00026, complete in this genome)
1. 5-Phospho-alpha-D-ribose 1-diphosphate <=> 1-(5-Phospho-D-ribosyl)-ATP. 1-(5-Phospho-D-ribosyl)-ATP + Diphosphate <=> ATP + 5-Phospho-alpha-D-ribose 1-diphosphate (R01071, EC 2.4.2.17). Catalysed by ATP phosphoribosyltransferase: hisG (LCL61_25750).
2. 1-(5-Phospho-D-ribosyl)-ATP <=> Phosphoribosyl-AMP. 1-(5-Phospho-D-ribosyl)-ATP + H2O <=> Phosphoribosyl-AMP + Diphosphate (R04035, EC 3.6.1.31). Catalysed by phosphoribosyl-ATP pyrophosphohydrolase: LCL61_25755.
3. Phosphoribosyl-AMP <=> 5-(5-Phospho-D-ribosylaminoformimino)-1-(5-phosphoribosyl)-imidazole-4-carboxamide. Phosphoribosyl-AMP + H2O <=> 5-(5-Phospho-D-ribosylaminoformimino)-1-(5-phosphoribosyl)-imidazole-4-carboxamide (R04037, EC 3.5.4.19). Catalysed by phosphoribosyl-AMP cyclohydrolase: hisI (LCL61_16835).
4. 5-(5-Phospho-D-ribosylaminoformimino)-1-(5-phosphoribosyl)-imidazole-4-carboxamide <=> N-(5'-Phospho-D-1'-ribulosylformimino)-5-amino-1-(5''-phospho-D-ribosyl)-4-imidazolecarboxamide (R04640, EC 5.3.1.16). Catalysed by phosphoribosyl isomerase A: priA (LCL61_16045).
5. N-(5'-Phospho-D-1'-ribulosylformimino)-5-amino-1-(5''-phospho-D-ribosyl)-4-imidazolecarboxamide <=> D-erythro-1-(Imidazol-4-yl)glycerol 3-phosphate. N-(5'-Phospho-D-1'-ribulosylformimino)-5-amino-1-(5''-phospho-D-ribosyl)-4-imidazolecarboxamide + L-Glutamine <=> D-erythro-1-(Imidazol-4-yl)glycerol 3-phosphate + 1-(5'-Phosphoribosyl)-5-amino-4-imidazolecarboxamide + L-Glutamate (R04558, EC 4.3.2.10). Catalysed by imidazole glycerol-phosphate synthase subunit HisF: hisF (LCL61_16825); imidazole glycerol-phosphate synthase subunit HisH: hisH (LCL61_16040).
6. D-erythro-1-(Imidazol-4-yl)glycerol 3-phosphate <=> 3-(Imidazol-4-yl)-2-oxopropyl phosphate. D-erythro-1-(Imidazol-4-yl)glycerol 3-phosphate <=> 3-(Imidazol-4-yl)-2-oxopropyl phosphate + H2O (R03457, EC 4.2.1.19). Catalysed by imidazoleglycerol-phosphate dehydratase: hisB (LCL61_15960).
7. 3-(Imidazol-4-yl)-2-oxopropyl phosphate <=> L-Histidinol phosphate. Reaction R03243.
8. L-Histidinol phosphate <=> L-Histidinol. L-Histidinol phosphate + H2O <=> L-Histidinol + Orthophosphate (R03013, EC 3.1.3.15). Catalysed by histidinol-phosphatase: hisN (LCL61_39915).
9. L-Histidinol <=> L-Histidinal. L-Histidinol + NAD+ <=> L-Histidinal + NADH + H+ (R03012, EC 1.1.1.23). Catalysed by histidinol dehydrogenase: hisD (LCL61_15950).
10. L-Histidinal <=> L-Histidine. L-Histidinal + H2O + NAD+ <=> L-Histidine + NADH + H+ (R01163, EC 1.1.1.23). Catalysed by histidinol dehydrogenase: hisD.

Valine/isoleucine biosynthesis, pyruvate => valine / 2-oxobutanoate => isoleucine (module M00019, complete in this genome)
1. Pyruvate <=> (S)-2-Acetolactate. (S)-2-Acetolactate + CO2 <=> 2 Pyruvate (R00226, EC 2.2.1.6). Catalysed by acetolactate synthase I/II/III large subunit: LCL61_35735; acetolactate synthase I/III small subunit: ilvN (LCL61_33760).
2. (S)-2-Acetolactate <=> 3-Hydroxy-3-methyl-2-oxobutanoic acid (R05071, EC 1.1.1.86). Catalysed by ketol-acid reductoisomerase: ilvC (LCL61_33755).
3. 3-Hydroxy-3-methyl-2-oxobutanoic acid <=> (R)-2,3-Dihydroxy-3-methylbutanoate. (R)-2,3-Dihydroxy-3-methylbutanoate + NADP+ <=> 3-Hydroxy-3-methyl-2-oxobutanoic acid + NADPH + H+ (R04440, EC 1.1.1.86). Catalysed by ketol-acid reductoisomerase: ilvC.
* Alternative to steps 2-3: (S)-2-Acetolactate => (R)-2,3-Dihydroxy-3-methylbutanoate. (R)-2,3-Dihydroxy-3-methylbutanoate + NADP+ <=> (S)-2-Acetolactate + NADPH + H+ (R04439, EC 1.1.1.86). Catalysed by ketol-acid reductoisomerase: ilvC.
4. (R)-2,3-Dihydroxy-3-methylbutanoate <=> 3-Methyl-2-oxobutanoic acid. (R)-2,3-Dihydroxy-3-methylbutanoate <=> 3-Methyl-2-oxobutanoic acid + H2O (R04441, EC 4.2.1.9). Catalysed by dihydroxy-acid dehydratase: ilvD (LCL61_26705), ilvD (LCL61_33775).
5. 3-Methyl-2-oxobutanoic acid <=> L-Valine. Reaction R01214.
6. New starting compound: 2-Oxobutanoate <=> (S)-2-Aceto-2-hydroxybutanoate. Pyruvate + 2-Oxobutanoate <=> (S)-2-Aceto-2-hydroxybutanoate + CO2 (R08648, EC 2.2.1.6). Catalysed by acetolactate synthase I/II/III large subunit: LCL61_35735; acetolactate synthase I/III small subunit: ilvN.
7. (S)-2-Aceto-2-hydroxybutanoate <=> (R)-3-Hydroxy-3-methyl-2-oxopentanoate (R05069, EC 1.1.1.86). Catalysed by ketol-acid reductoisomerase: ilvC.
8. (R)-3-Hydroxy-3-methyl-2-oxopentanoate <=> (R)-2,3-Dihydroxy-3-methylpentanoate. (R)-2,3-Dihydroxy-3-methylpentanoate + NADP+ <=> (R)-3-Hydroxy-3-methyl-2-oxopentanoate + NADPH + H+ (R05068, EC 1.1.1.86). Catalysed by ketol-acid reductoisomerase: ilvC.
9. (R)-2,3-Dihydroxy-3-methylpentanoate <=> (S)-3-Methyl-2-oxopentanoic acid. (R)-2,3-Dihydroxy-3-methylpentanoate <=> (S)-3-Methyl-2-oxopentanoic acid + H2O (R05070, EC 4.2.1.9). Catalysed by dihydroxy-acid dehydratase: ilvD.
10. (S)-3-Methyl-2-oxopentanoic acid <=> L-Isoleucine. Reaction R02199.

C5 isoprenoid biosynthesis, non-mevalonate pathway (module M00096, complete in this genome)
1. D-Glyceraldehyde 3-phosphate + Pyruvate <=> 1-Deoxy-D-xylulose 5-phosphate. Pyruvate + D-Glyceraldehyde 3-phosphate <=> 1-Deoxy-D-xylulose 5-phosphate + CO2 (R05636, EC 2.2.1.7). Catalysed by 1-deoxy-D-xylulose-5-phosphate synthase: dxs (LCL61_01830).
2. 1-Deoxy-D-xylulose 5-phosphate <=> 2-C-Methyl-D-erythritol 4-phosphate. 2-C-Methyl-D-erythritol 4-phosphate + NADP+ <=> 1-Deoxy-D-xylulose 5-phosphate + NADPH + H+ (R05688, EC 1.1.1.267). Catalysed by 1-deoxy-D-xylulose-5-phosphate reductoisomerase: dxr (LCL61_15005).
3. 2-C-Methyl-D-erythritol 4-phosphate <=> 4-(Cytidine 5'-diphospho)-2-C-methyl-D-erythritol. Reaction R05633.
4. 4-(Cytidine 5'-diphospho)-2-C-methyl-D-erythritol <=> 2-Phospho-4-(cytidine 5'-diphospho)-2-C-methyl-D-erythritol. Reaction R05634.
5. 2-Phospho-4-(cytidine 5'-diphospho)-2-C-methyl-D-erythritol <=> 2-C-Methyl-D-erythritol 2,4-cyclodiphosphate. 2-Phospho-4-(cytidine 5'-diphospho)-2-C-methyl-D-erythritol <=> 2-C-Methyl-D-erythritol 2,4-cyclodiphosphate + CMP (R05637, EC 4.6.1.12). Catalysed by 2-C-methyl-D-erythritol 2,4-cyclodiphosphate synthase: ispF (LCL61_08630).
6. 2-C-Methyl-D-erythritol 2,4-cyclodiphosphate <=> 1-Hydroxy-2-methyl-2-butenyl 4-diphosphate. 2-C-Methyl-D-erythritol 2,4-cyclodiphosphate + 2 Reduced ferredoxin <=> 1-Hydroxy-2-methyl-2-butenyl 4-diphosphate + H2O + 2 Oxidized ferredoxin (R08689, EC 1.17.7.1). Catalysed by (E)-4-hydroxy-3-methylbut-2-enyl-diphosphate synthase: ispG (LCL61_15015). Alternatively: 1-Hydroxy-2-methyl-2-butenyl 4-diphosphate + H2O + Oxidized flavodoxin <=> 2-C-Methyl-D-erythritol 2,4-cyclodiphosphate + Reduced flavodoxin (R10859, EC 1.17.7.3). Catalysed by (E)-4-hydroxy-3-methylbut-2-enyl-diphosphate synthase: ispG.
7. 1-Hydroxy-2-methyl-2-butenyl 4-diphosphate <=> Isopentenyl diphosphate. Reaction R05884.
8. Isopentenyl diphosphate <=> Dimethylallyl diphosphate (R01123, EC 5.3.3.2). Catalysed by isopentenyl-diphosphate Delta-isomerase: idi (LCL61_08250).

Ornithine-ammonia cycle (module M00978, complete in this genome)
1. Ammonia <=> L-Glutamine. Reaction R00253.
2. L-Glutamine <=> Carbamoyl phosphate. 2 ATP + L-Glutamine + HCO3- + H2O <=> 2 ADP + Orthophosphate + L-Glutamate + Carbamoyl phosphate (R00575, EC 6.3.5.5). Catalysed by carbamoyl-phosphate synthase large subunit: carB (LCL61_31620); carbamoyl-phosphate synthase small subunit: carA (LCL61_31625).
3. Carbamoyl phosphate <=> L-Citrulline. Carbamoyl phosphate + L-Ornithine <=> Orthophosphate + L-Citrulline (R01398, EC 2.1.3.3). Catalysed by ornithine carbamoyltransferase: argF (LCL61_20740), argF (LCL61_21690).
4. L-Citrulline <=> N-(L-Arginino)succinate. ATP + L-Citrulline + L-Aspartate <=> AMP + Diphosphate + N-(L-Arginino)succinate (R01954, EC 6.3.4.5). Catalysed by argininosuccinate synthase: argG (LCL61_34680).
5. N-(L-Arginino)succinate <=> L-Arginine. N-(L-Arginino)succinate <=> Fumarate + L-Arginine (R01086, EC 4.3.2.1). Catalysed by argininosuccinate lyase: argH (LCL61_20755).
6. L-Arginine <=> CO2 + Ammonia. L-Arginine + 2 H2O <=> L-Ornithine + CO2 + 2 Ammonia (R13308, EC 3.5.3.27). Catalysed by arginine dihydrolase: ddaH (LCL61_30000), ddaH (LCL61_41990).

Leucine biosynthesis, 2-oxoisovalerate => 2-oxoisocaproate (module M00432, complete in this genome)
1. 3-Methyl-2-oxobutanoic acid + Acetyl-CoA <=> alpha-Isopropylmalate. alpha-Isopropylmalate + CoA <=> Acetyl-CoA + 3-Methyl-2-oxobutanoic acid + H2O (R01213, EC 2.3.3.13). Catalysed by 2-isopropylmalate synthase: leuA (LCL61_02120), cimA (LCL61_33700).
2. alpha-Isopropylmalate <=> (2R,3S)-3-Isopropylmalate. alpha-Isopropylmalate <=> 2-Isopropylmaleate + H2O (R03968, EC 4.2.1.33). Catalysed by 3-isopropylmalate/(R)-2-methylmalate dehydratase large subunit: leuC (LCL61_33355); 3-isopropylmalate/(R)-2-methylmalate dehydratase small subunit: leuD (LCL61_33350). Then: (2R,3S)-3-Isopropylmalate <=> 2-Isopropylmaleate + H2O (R04001, EC 4.2.1.33). Catalysed by 3-isopropylmalate/(R)-2-methylmalate dehydratase large subunit: leuC; 3-isopropylmalate/(R)-2-methylmalate dehydratase small subunit: leuD.
3. (2R,3S)-3-Isopropylmalate => 4-Methyl-2-oxopentanoate. Reaction R04426 then R01652.

dTDP-L-Rha biosynthesis, Glc-1P => dTDP-L-Rha (module M00793, complete in this genome)
1. D-Glucose 1-phosphate <=> dTDP-glucose. dTTP + D-Glucose 1-phosphate <=> Diphosphate + dTDP-glucose (R02328, EC 2.7.7.24). Catalysed by glucose-1-phosphate thymidylyltransferase: rfbA (LCL61_41815).
2. dTDP-glucose <=> dTDP-4-oxo-6-deoxy-D-glucose. dTDP-glucose <=> dTDP-4-oxo-6-deoxy-D-glucose + H2O (R06513, EC 4.2.1.46). Catalysed by dTDP-glucose 4,6-dehydratase: LCL61_28150, rfbB (LCL61_39770).
3. dTDP-4-oxo-6-deoxy-D-glucose <=> dTDP-4-dehydro-beta-L-rhamnose. Reaction R06514.
4. dTDP-4-dehydro-beta-L-rhamnose <=> dTDP-L-rhamnose. dTDP-L-rhamnose + NADP+ <=> dTDP-4-dehydro-beta-L-rhamnose + NADPH + H+ (R02777, EC 1.1.1.133). Catalysed by dTDP-4-dehydrorhamnose reductase: rfbD (LCL61_39765).

Lysine biosynthesis, DAP aminotransferase pathway, aspartate => lysine (module M00527, partly present)
1. L-Aspartate <=> 4-Phospho-L-aspartate. Reaction R00480.
2. 4-Phospho-L-aspartate <=> L-Aspartate 4-semialdehyde. Reaction R02291.
3. L-Aspartate 4-semialdehyde <=> (2S,4S)-4-Hydroxy-2,3,4,5-tetrahydrodipicolinate. L-Aspartate 4-semialdehyde + Pyruvate <=> (2S,4S)-4-Hydroxy-2,3,4,5-tetrahydrodipicolinate + H2O (R10147, EC 4.3.3.7). Catalysed by 4-hydroxy-tetrahydrodipicolinate synthase: dapA (LCL61_36585).
4. (2S,4S)-4-Hydroxy-2,3,4,5-tetrahydrodipicolinate <=> 2,3,4,5-Tetrahydrodipicolinate. 2,3,4,5-Tetrahydrodipicolinate + NAD+ + H2O <=> (2S,4S)-4-Hydroxy-2,3,4,5-tetrahydrodipicolinate + NADH + H+ (R04198, EC 1.17.1.8). Catalysed by 4-hydroxy-tetrahydrodipicolinate reductase: dapB (LCL61_36645). Alternatively: 2,3,4,5-Tetrahydrodipicolinate + NADP+ + H2O <=> (2S,4S)-4-Hydroxy-2,3,4,5-tetrahydrodipicolinate + NADPH + H+ (R04199, EC 1.17.1.8). Catalysed by 4-hydroxy-tetrahydrodipicolinate reductase: dapB.
5. 2,3,4,5-Tetrahydrodipicolinate <=> LL-2,6-Diaminoheptanedioate. Reaction R07613.
6. LL-2,6-Diaminoheptanedioate <=> meso-2,6-Diaminoheptanedioate (R02735, EC 5.1.1.7). Catalysed by diaminopimelate epimerase: dapF (LCL61_32730).
7. meso-2,6-Diaminoheptanedioate <=> L-Lysine. meso-2,6-Diaminoheptanedioate <=> L-Lysine + CO2 (R00451, EC 4.1.1.20). Catalysed by diaminopimelate decarboxylase: lysA (LCL61_35420).

Shikimate pathway, phosphoenolpyruvate + erythrose-4P => chorismate (module M00022, partly present)
1. Phosphoenolpyruvate + D-Erythrose 4-phosphate <=> 2-Dehydro-3-deoxy-D-arabino-heptonate 7-phosphate. Phosphoenolpyruvate + D-Erythrose 4-phosphate + H2O <=> 2-Dehydro-3-deoxy-D-arabino-heptonate 7-phosphate + Orthophosphate (R01826, EC 2.5.1.54). Catalysed by 3-deoxy-7-phosphoheptulonate synthase: LCL61_16945.
2. 2-Dehydro-3-deoxy-D-arabino-heptonate 7-phosphate <=> 3-Dehydroquinate. 2-Dehydro-3-deoxy-D-arabino-heptonate 7-phosphate <=> 3-Dehydroquinate + Orthophosphate (R03083, EC 4.2.3.4). Catalysed by 3-dehydroquinate synthase: aroB (LCL61_31690).
3. 3-Dehydroquinate <=> 3-Dehydroshikimate. 3-Dehydroquinate <=> 3-Dehydroshikimate + H2O (R03084, EC 4.2.1.10). Catalysed by 3-dehydroquinate dehydratase II: aroQ (LCL61_31685).
4. 3-Dehydroshikimate <=> Shikimate. Reaction R02413.
5. Shikimate <=> Shikimate 3-phosphate. Reaction R02412.
6. Shikimate 3-phosphate <=> 5-O-(1-Carboxyvinyl)-3-phosphoshikimate. Phosphoenolpyruvate + Shikimate 3-phosphate <=> Orthophosphate + 5-O-(1-Carboxyvinyl)-3-phosphoshikimate (R03460, EC 2.5.1.19). Catalysed by 3-phosphoshikimate 1-carboxyvinyltransferase: aroA (LCL61_04875), aroA (LCL61_35265).
7. 5-O-(1-Carboxyvinyl)-3-phosphoshikimate <=> Chorismate. 5-O-(1-Carboxyvinyl)-3-phosphoshikimate <=> Chorismate + Orthophosphate (R01714, EC 4.2.3.5). Catalysed by chorismate synthase: aroC (LCL61_31705).

Siroheme biosynthesis, glutamyl-tRNA => siroheme (module M00846, partly present)
1. L-Glutamyl-tRNA(Glu) <=> (S)-4-Amino-5-oxopentanoate. Reaction R04109.
2. (S)-4-Amino-5-oxopentanoate <=> 5-Aminolevulinate. Reaction R02272.
3. 5-Aminolevulinate <=> Porphobilinogen. 2 5-Aminolevulinate <=> Porphobilinogen + 2 H2O (R00036, EC 4.2.1.24). Catalysed by porphobilinogen synthase: hemB (LCL61_42315).
4. Porphobilinogen <=> Hydroxymethylbilane. 4 Porphobilinogen + H2O <=> Hydroxymethylbilane + 4 Ammonia (R00084, EC 2.5.1.61). Catalysed by hydroxymethylbilane synthase: hemC (LCL61_42330).
5. Hydroxymethylbilane <=> Uroporphyrinogen III. Reaction R03165.
6. Uroporphyrinogen III <=> Precorrin 2. 2 S-Adenosyl-L-methionine + Uroporphyrinogen III <=> 2 S-Adenosyl-L-homocysteine + Precorrin 2 (R03194, EC 2.1.1.107). Catalysed by uroporphyrin-III C-methyltransferase / precorrin-2 dehydrogenase / sirohydrochlorin ferrochelatase: cobA (LCL61_26190).
7. Precorrin 2 <=> Sirohydrochlorin. Precorrin 2 + NAD+ <=> Sirohydrochlorin + NADH + H+ (R03947, EC 1.3.1.76). Catalysed by uroporphyrin-III C-methyltransferase / precorrin-2 dehydrogenase / sirohydrochlorin ferrochelatase: cobA.
8. Sirohydrochlorin <=> Siroheme. Siroheme + 2 H+ <=> Fe2+ + Sirohydrochlorin (R02864, EC 4.99.1.4). Catalysed by uroporphyrin-III C-methyltransferase / precorrin-2 dehydrogenase / sirohydrochlorin ferrochelatase: cobA.

Pantothenate biosynthesis, valine/L-aspartate => pantothenate (module M00119, partly present)
1. L-Valine <=> 3-Methyl-2-oxobutanoic acid. Reaction R01214.
2. 3-Methyl-2-oxobutanoic acid <=> 2-Dehydropantoate. 5,10-Methylenetetrahydrofolate + 3-Methyl-2-oxobutanoic acid + H2O <=> Tetrahydrofolate + 2-Dehydropantoate (R01226, EC 2.1.2.11). Catalysed by 3-methyl-2-oxobutanoate hydroxymethyltransferase: panB (LCL61_38760).
3. 2-Dehydropantoate <=> (R)-Pantoate. Reaction R02472.
4. New starting compound: L-Aspartate <=> beta-Alanine. L-Aspartate <=> beta-Alanine + CO2 (R00489, EC 4.1.1.11). Catalysed by aspartate 1-decarboxylase: panD (LCL61_02790).
5. (R)-Pantoate + beta-Alanine <=> Pantothenate. ATP + (R)-Pantoate + beta-Alanine <=> AMP + Diphosphate + Pantothenate (R02473, EC 6.3.2.1). Catalysed by pantoate--beta-alanine ligase: panC (LCL61_02785).

Further reactions
* 15-cis-Phytoene <=> all-trans-Phytofluene. 15-cis-Phytoene + Acceptor <=> all-trans-Phytofluene + Reduced acceptor (R09692, EC 1.3.99.28, 1.3.99.29, 1.3.99.31). Catalysed by phytoene desaturase: crtI (LCL61_21965), crtI (LCL61_36275).
* all-trans-Phytofluene <=> all-trans-zeta-Carotene. all-trans-Phytofluene + Acceptor <=> all-trans-zeta-Carotene + Reduced acceptor (R04787, EC 1.3.99.28, 1.3.99.29, 1.3.99.31). Catalysed by phytoene desaturase: crtI.
* all-trans-zeta-Carotene <=> all-trans-Neurosporene. all-trans-zeta-Carotene + Reduced acceptor + Oxygen <=> all-trans-Neurosporene + 2 H2O + Acceptor (R04798, EC 1.3.99.26, 1.3.99.28, 1.3.99.31). Catalysed by phytoene desaturase: crtI.
* all-trans-Neurosporene <=> Lycopene. all-trans-Neurosporene + Reduced acceptor + Oxygen <=> Lycopene + Acceptor + 2 H2O (R04800, EC 1.3.99.26, 1.3.99.31). Catalysed by phytoene desaturase: crtI.
* Acetyl-CoA <=> Acetoacetyl-CoA. 2 Acetyl-CoA <=> CoA + Acetoacetyl-CoA (R00238, EC 2.3.1.9). Catalysed by acetyl-CoA C-acetyltransferase: LCL61_13845.
* Chorismate <=> Isochorismate (R01717, EC 5.4.4.2). Catalysed by isochorismate synthase: LCL61_27020.
* Isochorismate <=> 2-Succinyl-5-enolpyruvyl-6-hydroxy-3-cyclohexene-1-carboxylate. Isochorismate + 2-Oxoglutarate <=> 2-Succinyl-5-enolpyruvyl-6-hydroxy-3-cyclohexene-1-carboxylate + CO2 (R08165, EC 2.2.1.9). Catalysed by 2-succinyl-5-enolpyruvyl-6-hydroxy-3-cyclohexene-1-carboxylate synthase: menD (LCL61_42200).
* 2-Succinylbenzoate <=> 2-Succinylbenzoyl-CoA. ATP + 2-Succinylbenzoate + CoA <=> AMP + Diphosphate + 2-Succinylbenzoyl-CoA (R04030, EC 6.2.1.26). Catalysed by o-succinylbenzoate---CoA ligase: menE (LCL61_42210).
* Uroporphyrinogen III <=> Coproporphyrinogen III. Uroporphyrinogen III <=> Coproporphyrinogen III + 4 CO2 (R03197, EC 4.1.1.37). Catalysed by uroporphyrinogen decarboxylase: hemE (LCL61_32175).
* Glycine <=> L-Serine. 5,10-Methylenetetrahydrofolate + Glycine + H2O <=> Tetrahydrofolate + L-Serine (R00945, EC 2.1.2.1). Catalysed by glycine hydroxymethyltransferase: glyA (LCL61_02685), glyA (LCL61_32910).
* Glycine <=> Ammonia. Glycine + Tetrahydrofolate + NAD+ <=> 5,10-Methylenetetrahydrofolate + Ammonia + CO2 + NADH + H+ (R01221, EC 1.4.1.27). Catalysed by glycine cleavage system P protein (glycine dehydrogenase): gcvP (LCL61_26090), gcvP (LCL61_32925); dihydrolipoyl dehydrogenase: lpdA (LCL61_09475), lpdA (LCL61_15475); glycine cleavage system T protein (aminomethyltransferase): gcvT (LCL61_32920); glycine cleavage system H protein: gcvH (LCL61_26120), gcvH (LCL61_32915).
* 5-Amino-6-(1-D-ribitylamino)uracil + L-3,4-Dihydroxybutan-2-one 4-phosphate <=> 6,7-Dimethyl-8-(D-ribityl)lumazine. 5-Amino-6-(1-D-ribitylamino)uracil + L-3,4-Dihydroxybutan-2-one 4-phosphate <=> 6,7-Dimethyl-8-(D-ribityl)lumazine + 2 H2O + Orthophosphate (R04457, EC 2.5.1.78). Catalysed by 6,7-dimethyl-8-ribityllumazine synthase: ribH (LCL61_31540).
* Tetracenomycin F2 <=> Tetracenomycin F1. Tetracenomycin F2 <=> Tetracenomycin F1 + H2O (R06699, EC 4.2.1.154). Catalysed by tetracenomycin F2 cyclase: LCL61_29060.
* Anthraniloyl-CoA <=> 2-Methylquinolin-4-ol. Anthraniloyl-CoA + 2 Malonyl-CoA <=> 2-Methylquinolin-4-ol + 3 CO2 + 3 CoA (R12049, EC 2.3.1.-). Catalysed by acyl carrier protein: LCL61_18025.
* Indoleglycerol phosphate <=> Indole. Indoleglycerol phosphate <=> Indole + D-Glyceraldehyde 3-phosphate (R02340, EC 4.2.1.20). Catalysed by tryptophan synthase alpha chain: trpA (LCL61_16875).
* O-Phospho-L-serine <=> N-[(2S)-2-Amino-2-carboxyethyl]-L-glutamate. O-Phospho-L-serine + L-Glutamate <=> N-[(2S)-2-Amino-2-carboxyethyl]-L-glutamate + Orthophosphate (R11705, EC 2.5.1.140). Catalysed by N-(2-amino-2-carboxyethyl)-L-glutamate synthase: sbnA (LCL61_18625).
* Isocitrate <=> Glyoxylate. Isocitrate <=> Succinate + Glyoxylate (R00479, EC 4.1.3.1). Catalysed by isocitrate/methylisocitrate lyase: aceA (LCL61_33985).
* (S)-Malate <=> Glyoxylate. (S)-Malate + CoA <=> Acetyl-CoA + H2O + Glyoxylate (R00472, EC 2.3.3.9). Catalysed by malate synthase: aceB (LCL61_14465), aceB (LCL61_33980).
* 3,4-Dihydro-7-hydroxy-2-methylene-3-oxo-2H-1,4-benzoxazine-5-carboxylate <=> 3,4-Dihydro-7-methoxy-2-methylene-3-oxo-2H-1,4-benzoxazine-5-carboxylic acid (R11364, EC 2.1.1.-). Catalysed by O-methyltransferase: LCL61_34870.
* Anthranilate <=> N-(5-Phospho-D-ribosyl)anthranilate. N-(5-Phospho-D-ribosyl)anthranilate + Diphosphate <=> Anthranilate + 5-Phospho-alpha-D-ribose 1-diphosphate (R01073, EC 2.4.2.18). Catalysed by anthranilate phosphoribosyltransferase: trpD (LCL61_15670).
* N-(5-Phospho-D-ribosyl)anthranilate <=> 1-(2-Carboxyphenylamino)-1-deoxy-D-ribulose 5-phosphate (R03509, EC 5.3.1.24). Catalysed by phosphoribosyl isomerase A: priA.
* 1-(2-Carboxyphenylamino)-1-deoxy-D-ribulose 5-phosphate <=> Indoleglycerol phosphate. 1-(2-Carboxyphenylamino)-1-deoxy-D-ribulose 5-phosphate <=> Indoleglycerol phosphate + CO2 + H2O (R03508, EC 4.1.1.48). Catalysed by indole-3-glycerol phosphate synthase: trpC (LCL61_16865).
* Indoleglycerol phosphate <=> L-Tryptophan. L-Serine + Indoleglycerol phosphate <=> L-Tryptophan + D-Glyceraldehyde 3-phosphate + H2O (R02722, EC 4.2.1.20). Catalysed by tryptophan synthase alpha chain: trpA.
* L-Homoserine <=> O-Phospho-L-homoserine. ATP + L-Homoserine <=> ADP + O-Phospho-L-homoserine (R01771, EC 2.7.1.39). Catalysed by homoserine kinase: thrB (LCL61_35405).
* O-Phospho-L-homoserine <=> L-Threonine. O-Phospho-L-homoserine + H2O <=> L-Threonine + Orthophosphate (R01466, EC 4.2.3.1). Catalysed by threonine synthase: LCL61_18630, thrC (LCL61_35410).
* dTDP-4-oxo-2,6-dideoxy-D-glucose <=> dTDP-4-oxo-2,3,6-trideoxy-D-glucose. dTDP-4-oxo-2,6-dideoxy-D-glucose + Reduced ferredoxin + H+ <=> dTDP-4-oxo-2,3,6-trideoxy-D-glucose + H2O + Oxidized ferredoxin (R08930, EC 4.2.1.164). Catalysed by dTDP-4-dehydro-2,6-dideoxy-D-glucose 3-dehydratase: rfbH (LCL61_12210).
* dTDP-3,4-dioxo-2,6-dideoxy-D-glucose <=> dTDP-3-amino-2,3,6-trideoxy-4-keto-D-glucose. dTDP-3,4-dioxo-2,6-dideoxy-D-glucose + L-Glutamate <=> dTDP-3-amino-2,3,6-trideoxy-4-keto-D-glucose + 2-Oxoglutarate (R06631, EC 2.6.1.-). Catalysed by dTDP-3-amino-2,3,6-trideoxy-4-keto-D-glucose/dTDP-3-amino-3,4,6-trideoxy-alpha-D-glucose/dTDP-2,6-dideoxy-D-kanosamine transaminase: LCL61_00280.
* dTDP-3-oxo-4,6-dideoxy-D-glucose <=> dTDP-3-amino-3,4,6-trideoxy-D-glucose. dTDP-3-oxo-4,6-dideoxy-D-glucose + L-Glutamate <=> dTDP-3-amino-3,4,6-trideoxy-D-glucose + 2-Oxoglutarate (R06426, EC 2.6.1.106). Catalysed by dTDP-3-amino-2,3,6-trideoxy-4-keto-D-glucose/dTDP-3-amino-3,4,6-trideoxy-alpha-D-glucose/dTDP-2,6-dideoxy-D-kanosamine transaminase: LCL61_00280.
* dTDP-3-oxo-2,6-dideoxy-D-glucose <=> dTDP-2,6-dideoxy-D-kanosamine (R08928). Catalysed by dTDP-3-amino-2,3,6-trideoxy-4-keto-D-glucose/dTDP-3-amino-3,4,6-trideoxy-alpha-D-glucose/dTDP-2,6-dideoxy-D-kanosamine transaminase: LCL61_00280.
* Prephenate <=> Phenylpyruvate. Prephenate <=> Phenylpyruvate + H2O + CO2 (R01373, EC 4.2.1.51). Catalysed by prephenate dehydratase: pheA (LCL61_06045).
* Fe-coproporphyrin III <=> Heme. Fe-coproporphyrin III + 2 Hydrogen peroxide <=> Heme + 2 CO2 + 4 H2O (R11522, EC 1.3.98.5). Catalysed by hydrogen peroxide-dependent heme synthase: hemQ (LCL61_32165).
* L-Arogenate <=> L-Phenylalanine. L-Arogenate <=> L-Phenylalanine + H2O + CO2 (R00691, EC 4.2.1.51). Catalysed by prephenate dehydratase: pheA.
* dTDP-4-oxo-6-deoxy-D-glucose <=> dTDP-4-oxo-6-deoxy-D-allose (R06437, EC 5.1.3.27). Catalysed by dTDP-4-dehydro-6-deoxy-D-glucose 3-epimerase: LCL61_28155.
* L-Histidine => Hercynine. L-Histidine + 3 S-Adenosyl-L-methionine + H+ <=> Hercynine + 3 S-Adenosyl-L-homocysteine (R01169, EC 2.1.1.44). Catalysed by L-histidine Nalpha-methyltransferase: egtD (LCL61_26000).
* gamma-L-Glutamyl-L-cysteine + Hercynine => gamma-L-Glutamyl-S-(hercyn-2-yl)-L-cysteine S-oxide. Hercynine + gamma-L-Glutamyl-L-cysteine + Oxygen <=> gamma-L-Glutamyl-S-(hercyn-2-yl)-L-cysteine S-oxide + H2O (R11013, EC 1.14.99.50). Catalysed by gamma-glutamyl hercynylcysteine S-oxide synthase: egtB (LCL61_26010).
* Ultra-long-chain mono-unsaturated trans-2-enoyl-[acyl-carrier protein] <=> Ultra-long-chain mono-unsaturated acyl-[acyl-carrier protein]. Ultra-long-chain mono-unsaturated acyl-[acyl-carrier protein] + NAD+ <=> Ultra-long-chain mono-unsaturated trans-2-enoyl-[acyl-carrier protein] + NADH + H+ (R13269, EC 1.3.1.118). Catalysed by meromycolic acid enoyl-[acyl-carrier protein] reductase: fabI (LCL61_25865).
